One subsystem of bin_134 (David-Lee86/min-com-choc), a genome-scale metabolic model of an organism or community that the file does not name: 3 reactions and 3 genes.

- galactitol + NAD+ <=> L-xylo-3-hexulose + NADH + H+ in the cytosol. D-galactitol dehydrogenase, no gene assigned.
- NADPH + L-xylo-3-hexulose + H+ <=> D-sorbitol + NADP+ in the cytosol. L-xylo-3-hexulose reductase, no gene assigned.
- galactitol + NADP+ <=> Galactose + NADPH + H+ in the cytosol. alditol:NADP+ 1-oxidoreductase, encoded by (bin_134_contig342_416_820_+) or (bin_134_contig342_847_1344_+) or (bin_134_contig162_5677_6519_-).

Genes: bin_134_contig342_416_820_+, bin_134_contig342_847_1344_+, bin_134_contig162_5677_6519_-

Subsystem: D-galactose degradation IV